Valine, leucine, and isoleucine metabolism in Salmonella enterica subsp enterica serovar Enteritidis str 607308 19
Subsystem of AGORA2 Salmonella enterica subsp enterica serovar Enteritidis str 607308 19, a genome-scale metabolic model of Salmonella enterica subsp enterica serovar Enteritidis str 607308 19, version 2.01. It holds 31 reactions and 33 genes.

- 2 isobutyryl-CoA(4-) + O2 => 2 2-Methylprop-2-enoyl-CoA + 2 H2O in the cytosol. acyl-CoA dehydrogenase (Isobutiryl-CoA) (EC 1.3.8.1), encoded by SEEE0819_RS42105.
- FAD + isobutyryl-CoA(4-) <=> 2-Methylprop-2-enoyl-CoA + FADH2 in the cytosol. 2-Methylpropanoyl-coa[c]:(acceptor) 2,3-oxidoreductase (EC 1.3.8.1, 1.3.8.7, 1.3.99.12), encoded by SEEE0819_RS44080.
- (R)-2,3-Dihydroxy-3-methylbutanoate => 3-methyl-2-oxobutanoate + H2O in the cytosol. dihydroxy-acid dehydratase (2,3-dihydroxy-3-methylbutanoate) (EC 4.2.1.9), encoded by 887069.3.2951.peg or 887069.3.3087.peg.
- 3-Carboxy-3-hydroxy-4-methylpentanoate + CoA + H+ <=> 3-methyl-2-oxobutanoate + Acetyl-CoA + H2O in the cytosol. 3-methyl-2-oxobutanoate synthase (EC 2.3.3.13, 4.1.3.12), encoded by 887069.3.2161.peg.
- 2-Oxoglutarate + L-valine <=> 3-methyl-2-oxobutanoate + L-glutamate in the cytosol. Valine Transaminase (EC 2.6.1.42, 2.6.1.6), encoded by 887069.3.2950_18.peg.
- Pyruvate + L-valine <=> 3-methyl-2-oxobutanoate + L-alanine in the cytosol. Valine-pyruvate aminotransferase, reversible (EC 2.6.1.66), encoded by 887069.3.3235.peg.
- 2-Oxoglutarate + L-isoleucine <=> 3-methyl-2-oxopentanoate + L-glutamate in the cytosol. Isoleucine Transaminase (EC 2.6.1.42), encoded by 887069.3.2950_18.peg.
- 3-methyl-2-oxopentanoate + CoA + NAD+ => 2-methylbutanoyl-CoA(4-) + CO2 + NADH in the cytosol. 2-oxoisovalerate dehydrogenase (acylating; 3-methyl-2-oxopentanoate) (EC 1.2.1.25), no gene assigned.
- 2-methylbutanoyl-CoA(4-) + FAD <=> 2-methylcrotonoyl-CoA(4-) + FADH2 in the cytosol. (S)-2-methylbutanoyl-coa[c]:acceptor 2,3-oxidoreductase (EC 1.3.8.1, 1.3.8.7, 1.3.99.12), encoded by SEEE0819_RS44080.
- 2 2-methylbutanoyl-CoA(4-) + O2 => 2 2-methylcrotonoyl-CoA(4-) + 2 H2O in the cytosol. (S)-2-methylbutanoyl-CoA:oxygen 2,3-oxidoreductase (EC 1.3.8.1), encoded by SEEE0819_RS42105.
- 2-Oxoglutarate + L-leucine <=> 4-methyl-2-oxopentanoate + L-glutamate in the cytosol. Leucine Transaminase (EC 2.6.1.42, 2.6.1.6, 2.6.1.67), encoded by 887069.3.2950_18.peg.
- 4-methyl-2-oxopentanoate + CoA + NAD+ <=> CO2 + Isovaleryl-CoA + NADH in the cytosol. 2-oxoisovalerate dehydrogenase (acylating; 4-methyl-2-oxopentaoate) (EC 1.2.1.25), no gene assigned.
- 3-hydroxy-2-methylpropanoate + NAD+ => 2-methyl-3-oxopropanoate + H+ + NADH in the cytosol. 3 hydroxyisobutyrate dehydrogenase (EC 1.1.1.31), encoded by SEEE0819_RS25540 or SEEE0819_RS38335.
- D-erythro-3-Methylmalate + NAD+ => 2-Oxobutanoate + CO2 + NADH in the cytosol. (2R,3S)-3-methylmalate:NAD+ oxidoreductase, encoded by 887069.3.2162.peg.
- 2-Oxobutanoate + Hydroxy ethyl Thiamin diphosphate <=> (S)-2-Aceto-2-hydroxybutanoate + Thiamine diphosphate in the cytosol. (S)-2-Aceto-2-hydroxybutanoate pyruvate-lyase (carboxylating) (EC 2.2.1.6), encoded by 887069.3.1928_7.peg or 887069.3.1929_6.peg or 887069.3.2158_7.peg or 887069.3.2159_6.peg or 887069.3.2948_6.peg or 887069.3.2949_7.peg.
- (S)-2-Aceto-2-hydroxybutanoate <=> (R)-3-Hydroxy-3-methyl-2-oxopentanoate in the cytosol. (S)-2-Aceto-2-hydroxybutanoate isomerase (EC 1.1.1.86, 5.4.99.3), encoded by SEEE0819_RS37990.
- (R)-2,3-Dihydroxy-3-methylpentanoate + NADP+ <=> (R)-3-Hydroxy-3-methyl-2-oxopentanoate + H+ + NADPH in the cytosol. (R)-2,3-Dihydroxy-3-methylpentanoate:NADP+ oxidoreductase (EC 1.1.1.86), encoded by SEEE0819_RS37990.
- (S)-2-Aceto-2-hydroxybutanoate + H+ + NADPH <=> (R)-2,3-Dihydroxy-3-methylpentanoate + NADP+ in the cytosol. ketol-acid reductoisomerase (2-Acetolactate) (EC 1.1.1.86), encoded by 887069.3.2956.peg.
- (R)-2,3-Dihydroxy-3-methylpentanoate => 3-methyl-2-oxopentanoate + H2O in the cytosol. Dihydroxy-acid dehydratase (2,3-dihydroxy-3-methylpentanoate) (EC 4.2.1.9), encoded by 887069.3.2951.peg or 887069.3.3087.peg.
- H+ + Pyruvate + Thiamine diphosphate => CO2 + Hydroxy ethyl Thiamin diphosphate in the cytosol. pyruvatethiamin diphosphate acetaldehydetransferase (EC 2.2.1.6), encoded by SEEE0819_RS25430 or ((SEEE0819_RS37955 or SEEE0819_RS33155 or SEEE0819_RS34240) and (SEEE0819_RS33160 or SEEE0819_RS34245 or SEEE0819_RS37950)) or SEEE0819_RS34055.
- (S)-2-Acetolactate + Thiamine diphosphate <=> Hydroxy ethyl Thiamin diphosphate + Pyruvate in the cytosol. 2-Acetolactate pyruvate-lyase (carboxylating) (EC 2.2.1.6), encoded by 887069.3.1928_7.peg or 887069.3.1929_6.peg or 887069.3.2158_7.peg or 887069.3.2159_6.peg or 887069.3.2948_6.peg or 887069.3.2949_7.peg.
- S-Acetyldihydrolipoamide + Thiamine diphosphate => Hydroxy ethyl Thiamin diphosphate + lipoamide in the cytosol. Lipoamide synthase (EC 1.2.4.1), encoded by SEEE0819_RS34055.
- 3-Carboxy-2-hydroxy-4-methylpentanoate + NAD+ <=> 3-Carboxy-4-methyl-2-oxopentanoate + H+ + NADH in the cytosol. 3-isopropylmalate dehydrogenase (EC 1.1.1.85), encoded by 887069.3.2162.peg.
- 3-Carboxy-4-methyl-2-oxopentanoate + H+ => 4-methyl-2-oxopentanoate + CO2 in the cytosol. 2-Oxo-4-methyl-3-carboxypentanoate decarboxylation (EC 1.1.1.85), no gene assigned.
- 3-Carboxy-2-hydroxy-4-methylpentanoate <=> 2-Isopropylmaleate + H2O in the cytosol. 3-isopropylmalate dehydratase (EC 4.2.1.33), encoded by 887069.3.2163_15.peg or 887069.3.2164_16.peg or 887069.3.3815_16.peg or 887069.3.3816_15.peg.
- 2-Isopropylmaleate + H2O <=> 3-Carboxy-3-hydroxy-4-methylpentanoate in the cytosol. 2-isopropylmalate hydratase (EC 4.2.1.33), encoded by 887069.3.2163_15.peg or 887069.3.2164_16.peg or 887069.3.3815_16.peg or 887069.3.3816_15.peg.
- (R)-2,3-Dihydroxy-3-methylbutanoate + NADP+ <=> (S)-2-Acetolactate + H+ + NADPH in the cytosol. ketol-acid reductoisomerase (2,3-dihydroxy-3-methylbutanoate) (EC 1.1.1.86), encoded by 887069.3.2956.peg.
- (S)-2-Acetolactate <=> 2-Oxo-3-hydroxyisovalerate in the cytosol. (S)-2-Acetolactate isomerase (EC 5.4.99.3, 1.1.1.86), encoded by 887069.3.2956.peg.
- (R)-2,3-Dihydroxy-3-methylbutanoate + NADP+ <=> 2-Oxo-3-hydroxyisovalerate + H+ + NADPH in the cytosol. ketol-acid reductoisomerase (2,3-dihydroxy-3-methylbutanoate) (EC 1.1.1.86), encoded by 887069.3.2956.peg.
- 2-methylacetoacetyl-CoA(4-) + CoA => Acetyl-CoA + Propanoyl-CoA in the cytosol. 2-Methylacetyl-CoA thiolase (EC 2.3.1.16), encoded by SEEE0819_RS38330 or SEEE0819_RS25535.
- CoA + NAD+ + Propanal => H+ + NADH + Propanoyl-CoA in the cytosol. methylmalonate-semialdehyde dehydrogenase (propanol) (EC 1.2.1.27), encoded by SEEE0819_RS28485.